Triacylglycerol Degradation TG(16:0/18:3(9Z,12Z,15Z)/22:1(13Z)) (SMP0012551, PW013414)

Organism: Arabidopsis thaliana
Category: Metabolite Pathway / Metabolic

Description:
In higher plants, the primary seed storage reserve is triacylglycerol rather than carbohydrates. Thus, triacylglycerol degradation is an important pathway from which plants obtain energy for growth. First, triacylglycerol lipase, an enzyme localized to the oil body (storage vacuole) membrane, catalyzes the conversion of a triglyceride into a 1,2-diglyceride. Second, the predicted enzyme diglyceride lipase (coloured orange in the image) is theorized to catalyze the conversion of a 1,2-diglyceride iinto a 2-acylglycerol. Third, a 2-acylglycerol is spontaneously converted into a 1-monoglyceride. Fourth, acylhydrolase catalyzes the conversion of a 1-monoglyceride into glycerol. Fifth, glycerol kinase catalyzes the conversion of glycerol into glycerol 3-phosphate. Sixth, glycerol-3-phosphate dehydrogenase (coloured dark green in the image), localized to the mitochondrial inner membrane, catalyzes the conversion of glycerol 3-phosphate into glycerone phosphate.

Reactions and transport:
1. TG(16:0/18:3(9Z,12Z,15Z)/22:1(13Z)) + Water => DG(16:0/18:3(9Z,12Z,15Z)/0:0) + Hydrogen Ion + Erucic acid; enzyme: triacylglycerol lipase (SDP1); EC 3.1.1.3
2. DG(16:0/18:3(9Z,12Z,15Z)/0:0) + Water => Palmitic acid + MG(0:0/18:3(9Z,12Z,15Z)/0:0) + Hydrogen Ion; enzyme: diglyceride lipase (?); EC 3.1.1.34/3.1.1.79
3. MG(0:0/18:3(9Z,12Z,15Z)/0:0) => MG(18:3(9Z,12Z,15Z)/0:0/0:0); spontaneous
4. Water + MG(18:3(9Z,12Z,15Z)/0:0/0:0) => Glycerol + Alpha-Linolenic acid + Hydrogen Ion; enzyme: acylhydrolase (DSEL); EC 3.1.1.23
5. Glycerol + Adenosine triphosphate <=> Adenosine diphosphate + Hydrogen Ion + Glycerol 3-phosphate; enzyme: glycerol kinase (NHO1); EC 2.7.1.30
6. Transport: Glycerol 3-phosphate [Cytosol] => Glycerol 3-phosphate [Mitochondrial Inner Membrane]; transporter: glycerol 3-phosphate transporter (?)
7. Glycerol 3-phosphate + an electron-transfer quinone => Glycerone phosphate + electron-transfer quinol; enzyme: glycerol-3-phosphate dehydrogenase (SDP6); EC 1.1.5.3

Linked pathways:
diacylglycerol and triacylglycerol biosynthesis via TG(16:0/18:3(9Z,12Z,15Z)/22:1(13Z))

Proteins:
glycerol kinase (NHO1, Q9M8L4); acylhydrolase (DSEL, O49523); glycerol 3-phosphate transporter (?, Z0Z000); glycerol-3-phosphate dehydrogenase (SDP6, Q9SS48); diglyceride lipase (?, Z0Z000); triacylglycerol lipase (SDP1, Q9LZA6)

Metabolites:
Adenosine diphosphate; Adenosine triphosphate; Alpha-Linolenic acid; DG(16:0/18:3(9Z,12Z,15Z)/0:0); Erucic acid; Glycerol; Glycerol 3-phosphate; Glycerone phosphate; Hydrogen Ion; MG(0:0/18:3(9Z,12Z,15Z)/0:0); MG(18:3(9Z,12Z,15Z)/0:0/0:0); Palmitic acid; TG(16:0/18:3(9Z,12Z,15Z)/22:1(13Z)); Water; an electron-transfer quinone; electron-transfer quinol

References:
PMID 22303259, PMID 21477884, PMID 14756771, PMID 12586344, PMID 11130712, PMID 27862469, PMID 11130713